Acinetobacter_sp._ADP1_SEED_model (yw595/SEED): Amino sugar and nucleotide sugar metabolism
Organism: Acinetobacter baylyi ADP1
5 reactions and 4 genes.
The model file names no subsystems; reactions are grouped by the subsystem or pathway that their identifiers have in BiGG, VMH, KEGG or MetaCyc, so a group may be only a fragment of its pathway.

reaction | equation | compartment | EC | gene rule | PMID
rxn03638_2: Acetyl-CoA:D-glucosamine-1-phosphate N-acetyltransferase | Acetyl-CoA + D-Glucosamine1-phosphate → CoA + H+ + N-Acetyl-D-glucosamine1-phosphate | cytosol | 2.3.1.4 | peg.3231 | -
rxn00293_2: UTP:N-acetyl-alpha-D-glucosamine-1-phosphate uridylyltransferase | UTP + N-Acetyl-D-glucosamine1-phosphate → PPi + UDP-N-acetylglucosamine | cytosol | 2.7.7.23 | peg.3231 | -
rxn00461_2: Phosphoenolpyruvate:UDP-N-acetyl-D-glucosamine | UDP-N-acetylglucosamine + Phosphoenolpyruvate → Phosphate + H+ + UDP-N-acetylglucosamine enolpyruvate | cytosol | 2.5.1.7 | peg.303 | -
rxn02285_2: UDP-N-acetylmuramate:NADP+ oxidoreductase | NADP + UDP-MurNAc ⇌ NADPH + H+ + UDP-N-acetylglucosamine enolpyruvate | cytosol | 1.1.1.158, 1.3.1.98 | peg.1856 | -
rxn01485_2: D-Glucosamine 1-phosphate 1,6-phosphomutase | D-Glucosamine1-phosphate ⇌ D-Glucosamine phosphate | cytosol | 5.4.2.2 | peg.3163 | -

Genes: peg.3231, peg.3163, peg.303, peg.1856